AGORA2 Shigella dysenteriae 225 75: Transport, periplasmatic (part 3 of 5)
Organism: Shigella dysenteriae 225 75
1019 reactions.

399. Etravarine Dihydroxylated (M4, M5, M6) diffusion extracellular to periplasm (DOH_ETRtex)
   Etravarine Dihydroxylated (M4, M5, M6) [extracellular space] ⇌ Etravarine Dihydroxylated (M4, M5, M6) [periplasm]

400. Dihydroxyvoriconazole Glucuronide diffusion extracellular to periplasm (DOH_VCZ_GLCtex)
   Dihydroxyvoriconazole Glucuronide [extracellular space] ⇌ Dihydroxyvoriconazole Glucuronide [periplasm]

401. Glucuronate transport in via proton symport Dihydroxyvoriconazole Glucuronide, periplasmatic (DOH_VCZ_GLCt2pp)
   Dihydroxyvoriconazole Glucuronide [periplasm] + H+ [periplasm] → Dihydroxyvoriconazole Glucuronide [cytosol] + H+ [cytosol]

402. beta-glucuronidase reaction product export Dihydroxyvoriconazole, periplasmatic (DOH_VCZtepp)
   Dihydroxyvoriconazole [cytosol] → Dihydroxyvoriconazole [periplasm]

403. Dihydroxyvoriconazole diffusion extracellular to periplasm (DOH_VCZtex)
   Dihydroxyvoriconazole [extracellular space] ⇌ Dihydroxyvoriconazole [periplasm]

404. 2-deoxy-D-ribose diffusion extracellular to periplasm (DRIBtex)
   2-deoxy-D-ribose [extracellular space] ⇌ 2-deoxy-D-ribose [periplasm]

405. Deoxyribose transport via ABC system, periplasmatic (DRIBabcpp)
   ATP [cytosol] + 2-deoxy-D-ribose [periplasm] + H2O [cytosol] → ADP [cytosol] + 2-deoxy-D-ribose [cytosol] + H+ [cytosol] + phosphate [cytosol]

406. Deoxyuridine diffusion extracellular to periplasm (DURItex)
   Deoxyuridine [extracellular space] ⇌ Deoxyuridine [periplasm]

407. deoxyuridine transport in via proton symport, periplasmatic (DURIt2pp)
   Deoxyuridine [periplasm] + H+ [periplasm] → Deoxyuridine [cytosol] + H+ [cytosol]

408. Dextrorphan O-Glucuronide diffusion extracellular to periplasm (DXO_GLCtex)
   Dextrorphan O-Glucuronide [extracellular space] ⇌ Dextrorphan O-Glucuronide [periplasm]

409. Glucuronate transport in via proton symport Dextrorphan O-Glucuronide, periplasmatic (DXO_GLCt2pp)
   Dextrorphan O-Glucuronide [periplasm] + H+ [periplasm] → Dextrorphan O-Glucuronide [cytosol] + H+ [cytosol]

410. beta-glucuronidase reaction product export Dextrorphan, periplasmatic (DXOtepp)
   Dextrorphan [cytosol] → Dextrorphan [periplasm]

411. Dextrorphan diffusion extracellular to periplasm (DXOtex)
   Dextrorphan [extracellular space] ⇌ Dextrorphan [periplasm]

412. Efavirenz Glucuronide diffusion extracellular to periplasm (EFV_GLCtex)
   Efavirenz Glucuronide [extracellular space] ⇌ Efavirenz Glucuronide [periplasm]

413. Glucuronate transport in via proton symport Efavirenz Glucuronide, periplasmatic (EFV_GLCt2pp)
   Efavirenz Glucuronide [periplasm] + H+ [periplasm] → Efavirenz Glucuronide [cytosol] + H+ [cytosol]

414. beta-glucuronidase reaction product export Efavirenz, periplasmatic (EFVtepp)
   Efavirenz [cytosol] → Efavirenz [periplasm]

415. Efavirenz diffusion extracellular to periplasm (EFVtex)
   Efavirenz [extracellular space] ⇌ Efavirenz [periplasm]

416. Eltrombopag Glucuronide (M2) diffusion extracellular to periplasm (ELTR_GLCtex)
   Eltrombopag Glucuronide (M2) [extracellular space] ⇌ Eltrombopag Glucuronide (M2) [periplasm]

417. Glucuronate transport in via proton symport Eltrombopag Glucuronide (M2), periplasmatic (ELTR_GLCt2pp)
   Eltrombopag Glucuronide (M2) [periplasm] + H+ [periplasm] → Eltrombopag Glucuronide (M2) [cytosol] + H+ [cytosol]

418. Eltrombopag M3 (Glucuronide Conjugate) diffusion extracellular to periplasm (ELTR_M3tex)
   Eltrombopag M3 (Glucuronide Conjugate) [extracellular space] ⇌ Eltrombopag M3 (Glucuronide Conjugate) [periplasm]

419. Glucuronate transport in via proton symport Eltrombopag M3 (Glucuronide Conjugate), periplasmatic (ELTR_M3t2pp)
   Eltrombopag M3 (Glucuronide Conjugate) [periplasm] + H+ [periplasm] → Eltrombopag M3 (Glucuronide Conjugate) [cytosol] + H+ [cytosol]

420. Eltrombopag M4 (Glucuronide Conjugate) diffusion extracellular to periplasm (ELTR_M4tex)
   Eltrombopag M4 (Glucuronide Conjugate) [extracellular space] ⇌ Eltrombopag M4 (Glucuronide Conjugate) [periplasm]

421. Glucuronate transport in via proton symport Eltrombopag M4 (Glucuronide Conjugate), periplasmatic (ELTR_M4t2pp)
   Eltrombopag M4 (Glucuronide Conjugate) [periplasm] + H+ [periplasm] → Eltrombopag M4 (Glucuronide Conjugate) [cytosol] + H+ [cytosol]

422. beta-glucuronidase reaction product export Eltrombopag, periplasmatic (ELTRtepp)
   Eltrombopag [cytosol] → Eltrombopag [periplasm]

423. Eltrombopag diffusion extracellular to periplasm (ELTRtex)
   Eltrombopag [extracellular space] ⇌ Eltrombopag [periplasm]

424. 17beta-estradiol 3-glucosiduronic acid diffusion extracellular to periplasm (ESTRADIOLGLCtex)
   17beta-estradiol 3-glucosiduronic acid [extracellular space] ⇌ 17beta-estradiol 3-glucosiduronic acid [periplasm]

425. Glucuronate transport in via proton symport estradiol-17-glucuronide, periplasmatic (ESTRADIOLGLCt2ipp)
   17beta-estradiol 3-glucosiduronic acid [periplasm] + H+ [periplasm] → 17beta-estradiol 3-glucosiduronic acid [cytosol] + H+ [cytosol]

426. beta-glucuronidase reaction product export estradiol, periplasmatic (ESTRADIOLtepp)
   Estradiol c [cytosol] → Estradiol c [periplasm]

427. estradiol diffusion extracellular to periplasm (ESTRADIOLtex)
   Estradiol c [extracellular space] ⇌ Estradiol c [periplasm]

428. 16-Glucuronide-estriol diffusion extracellular to periplasm (ESTRIOLGLCtex)
   16-Glucuronide-estriol [extracellular space] ⇌ 16-Glucuronide-estriol [periplasm]

429. Glucuronate transport in via proton symport estriol-16-glucuronide, periplasmatic (ESTRIOLGLCt2pp)
   16-Glucuronide-estriol [periplasm] + H+ [periplasm] → 16-Glucuronide-estriol [cytosol] + H+ [cytosol]

430. beta-glucuronidase reaction product export estriol, periplasmatic (ESTRIOLtepp)
   Estriol c [cytosol] → Estriol c [periplasm]

431. estriol diffusion extracellular to periplasm (ESTRIOLtex)
   Estriol c [extracellular space] ⇌ Estriol c [periplasm]

432. estrone 3-glucosiduronic acid diffusion extracellular to periplasm (ESTRONEGLCtex)
   estrone 3-glucosiduronic acid [extracellular space] ⇌ estrone 3-glucosiduronic acid [periplasm]

433. Glucuronate transport in via proton symport Estrone-3-glucuronide, periplasmatic (ESTRONEGLCt2pp)
   estrone 3-glucosiduronic acid [periplasm] + H+ [periplasm] → estrone 3-glucosiduronic acid [cytosol] + H+ [cytosol]

434. estrone diffusion extracellular to periplasm (ESTRONEtex)
   Estrone cytosol [extracellular space] ⇌ Estrone cytosol [periplasm]

435. beta-glucuronidase reaction product export estrone, periplasmatic (ESTRONEtpp)
   Estrone cytosol [cytosol] → Estrone cytosol [periplasm]

436. etha[c] diffusion extracellular to periplasm (ETHAtex)
   Ethanolamine [extracellular space] ⇌ Ethanolamine [periplasm]

437. Ethanolamine transport in via proton symport, periplasmatic (ETHAt2pp)
   Ethanolamine [periplasm] + H+ [periplasm] → Ethanolamine [cytosol] + H+ [cytosol]

438. ethanol diffusion extracellular to periplasm (ETOHtex)
   Ethanol [extracellular space] ⇌ Ethanol [periplasm]

439. ethanol reversible transport via proton symport, periplasmatic (ETOHt2rpp)
   Ethanol [periplasm] + H+ [periplasm] ⇌ Ethanol [cytosol] + H+ [cytosol]

440. Ezetimibe Glucuronide diffusion extracellular to periplasm (EZTMB_GLCtex)
   Ezetimibe Glucuronide [extracellular space] ⇌ Ezetimibe Glucuronide [periplasm]

441. Glucuronate transport in via proton symport Ezetimibe Glucuronide, periplasmatic (EZTMB_GLCt2pp)
   Ezetimibe Glucuronide [periplasm] + H+ [periplasm] → Ezetimibe Glucuronide [cytosol] + H+ [cytosol]

442. beta-glucuronidase reaction product export Ezetimibe, periplasmatic (EZTMBtepp)
   Ezetimibe [cytosol] → Ezetimibe [periplasm]

443. Ezetimibe diffusion extracellular to periplasm (EZTMBtex)
   Ezetimibe [extracellular space] ⇌ Ezetimibe [periplasm]

444. Fe2+ diffusion extracellular to periplasm (FE2tex)
   Fe2+ [extracellular space] ⇌ Fe2+ [periplasm]

445. iron (II) transport via ABC system, periplasmatic (FE2abcpp)
   ATP [cytosol] + Fe2+ [periplasm] + H2O [cytosol] → ADP [cytosol] + Fe2+ [cytosol] + H+ [cytosol] + phosphate [cytosol]

446. Fe3+ diffusion extracellular to periplasm (FE3tex)
   Fe3+ [extracellular space] ⇌ Fe3+ [periplasm]

447. iron (III) transport via ABC system, periplasmatic (FE3abcpp), EC 3.6.3.30
   ATP [cytosol] + Fe3+ [periplasm] + H2O [cytosol] → ADP [cytosol] + Fe3+ [cytosol] + H+ [cytosol] + phosphate [cytosol]

448. iron III transport, periplasmatic (FE3t4pp)
   Fe3+ [periplasm] → Fe3+ [cytosol]

449. Ferrichrome diffusion extracellular to periplasm (FECRMtex)
   Ferrichrome [extracellular space] ⇌ Ferrichrome [periplasm]

450. Ferrichrome transport via ABC module, periplasmatic (FECRMabcpp), EC 3.6.3.34
   ATP [cytosol] + Ferrichrome [periplasm] + H2O [cytosol] → ADP [cytosol] + Ferrichrome [cytosol] + H+ [cytosol] + phosphate [cytosol]

451. Formate diffusion extracellular to periplasm (FORtex)
   Formate [extracellular space] ⇌ Formate [periplasm]

452. formate transport in via proton symport, periplasmatic (FORt2rpp)
   Formate [periplasm] + H+ [periplasm] ⇌ Formate [cytosol] + H+ [cytosol]

453. D-Fructose diffusion extracellular to periplasm (FRUtex)
   D-Fructose [extracellular space] ⇌ D-Fructose [periplasm]

454. D-fructose transport via PEP:Pyr PTS, periplasmatic (FRUptspp)
   D-Fructose [periplasm] + Phosphoenolpyruvate [cytosol] → D-Fructose 1-phosphate [cytosol] + Pyruvate [cytosol]

455. Fumarate diffusion extracellular to periplasm (FUMtex)
   Fumarate [extracellular space] ⇌ Fumarate [periplasm]

456. Fumarate transport via proton symport (2 H), periplasmatic (FUMt2_2pp)
   Fumarate [periplasm] + 2 H+ [periplasm] → Fumarate [cytosol] + 2 H+ [cytosol]

457. Fumarate transport via diffusion, periplasmatic (FUMtpp)
   Fumarate [cytosol] ⇌ Fumarate [periplasm]

458. fluvstatin-glucuronide diffusion extracellular to periplasm (FVSGLUCtex)
   fluvstatin-glucuronide [extracellular space] ⇌ fluvstatin-glucuronide [periplasm]

459. Glucuronate transport in via proton symport fluvstatin-glucuronide, periplasmatic (FVSGLUCt2pp)
   fluvstatin-glucuronide [periplasm] + H+ [periplasm] → fluvstatin-glucuronide [cytosol] + H+ [cytosol]

460. des-isopropyl-dihydro-fluvastatin-tetranor-glucuronide diffusion extracellular to periplasm (FVSTETGLUtex)
   des-isopropyl-dihydro-fluvastatin-tetranor-glucuronide [extracellular space] ⇌ des-isopropyl-dihydro-fluvastatin-tetranor-glucuronide [periplasm]

461. Glucuronate transport in via proton symport des-isopropyl-dihydro-fluvastatin-tetranor-glucuronide, periplasmatic (FVSTETGLUt2pp)
   des-isopropyl-dihydro-fluvastatin-tetranor-glucuronide [periplasm] + H+ [periplasm] → des-isopropyl-dihydro-fluvastatin-tetranor-glucuronide [cytosol] + H+ [cytosol]

462. beta-glucuronidase reaction product export des-isopropyl-dihydro-fluvastatin-tetranor, periplasmatic (FVSTETtepp)
   des-isopropyl-dihydro-fluvastatin-tetranor [cytosol] → des-isopropyl-dihydro-fluvastatin-tetranor [periplasm]

463. des-isopropyl-dihydro-fluvastatin-tetranor diffusion extracellular to periplasm (FVSTETtex)
   des-isopropyl-dihydro-fluvastatin-tetranor [extracellular space] ⇌ des-isopropyl-dihydro-fluvastatin-tetranor [periplasm]

464. beta-glucuronidase reaction product export fluvastatin, periplasmatic (FVStepp)
   fluvastatin [cytosol] → fluvastatin [periplasm]

465. fluvastatin diffusion extracellular to periplasm (FVStex)
   fluvastatin [extracellular space] ⇌ fluvastatin [periplasm]

466. D-Galactarate diffusion extracellular to periplasm (GALCT_Dtex)
   D-Galactarate [extracellular space] ⇌ D-Galactarate [periplasm]

467. galactarate transport in via proton symport, periplasmatic (GALACtpp)
   D-Galactarate [periplasm] + H+ [periplasm] ⇌ D-Galactarate [cytosol] + H+ [cytosol]

468. galactitol diffusion extracellular to periplasm (GALTtex)
   galactitol [extracellular space] ⇌ galactitol [periplasm]

469. Galactitol transport via PEP:Pyr PTS, periplasmatic (GALTptspp)
   galactitol [periplasm] + Phosphoenolpyruvate [cytosol] → Galactitol 1-phosphate [cytosol] + Pyruvate [cytosol]

470. galacturonate transport in via proton symport, periplasmatic (GALURt2rpp)
   D-Galacturonate [cytosol] + H+ [cytosol] ⇌ D-Galacturonate [periplasm] + H+ [periplasm]

471. D-Galacturonate diffusion extracellular to periplasm (GALURtex)
   D-Galacturonate [extracellular space] ⇌ D-Galacturonate [periplasm]

472. D-Galactose diffusion extracellular to periplasm (GALtex)
   D-Galactose [extracellular space] ⇌ D-Galactose [periplasm]

473. D-galactose transport via ABC system, periplasmatic (GALabcpp), EC 3.6.3.17
   ATP [cytosol] + D-Galactose [periplasm] + H2O [cytosol] → ADP [cytosol] + D-Galactose [cytosol] + H+ [cytosol] + phosphate [cytosol]

474. D-Galactose Transport via Proton Symport, periplasmatic (GALt2_2pp)
   D-Galactose [periplasm] + 2 H+ [periplasm] ⇌ D-Galactose [cytosol] + 2 H+ [cytosol]

475. D-Glucosamine diffusion extracellular to periplasm (GAMtex)
   D-Glucosamine [extracellular space] ⇌ D-Glucosamine [periplasm]

476. D-glucosamine transport via PEP:Pyr PTS, periplasmatic (GAMptspp)
   D-Glucosamine [periplasm] + Phosphoenolpyruvate [cytosol] → D-Glucosamine 6-phosphate [cytosol] + Pyruvate [cytosol]

477. glycolaldehyde diffusion extracellular to periplasm (GCALDtex)
   glycolaldehyde [extracellular space] ⇌ glycolaldehyde [periplasm]

478. Glycoaldehydye reversible transport, periplasmatic (GCALDtpp)
   glycolaldehyde [periplasm] ⇌ glycolaldehyde [cytosol]

479. glucuronide-conjugate of 3-methoxy-acetaminophen diffusion extracellular to periplasm (GLC3MEACPtex)
   glucuronide-conjugate of 3-methoxy-acetaminophen [extracellular space] ⇌ glucuronide-conjugate of 3-methoxy-acetaminophen [periplasm]

480. Glucuronate transport in via proton symport glucuronide-conjugate of 3-methoxy-acetaminophen, periplasmatic (GLC3MEACPt2pp)
   glucuronide-conjugate of 3-methoxy-acetaminophen [periplasm] + H+ [periplasm] → glucuronide-conjugate of 3-methoxy-acetaminophen [cytosol] + H+ [cytosol]

481. D-gluconate diffusion extracellular to periplasm (GLCNtex)
   D-gluconate [extracellular space] ⇌ D-gluconate [periplasm]

482. D-gluconate transport via proton symport, reversible, periplasmatic (GLCNt2rpp)
   D-gluconate [periplasm] + H+ [periplasm] ⇌ D-gluconate [cytosol] + H+ [cytosol]

483. D-glucarate(2-) diffusion extracellular to periplasm (GLCRtex)
   D-glucarate(2-) [extracellular space] ⇌ D-glucarate(2-) [periplasm]

484. glucarate transport in via proton symport, periplasmatic (GLCRt2pp)
   D-glucarate(2-) [periplasm] + H+ [periplasm] ⇌ D-glucarate(2-) [cytosol] + H+ [cytosol]

485. D-glucuronate diffusion extracellular to periplasm (GLCURtex)
   D-glucuronate [extracellular space] ⇌ D-glucuronate [periplasm]

486. glucuronate transport in via proton symport, periplasmatic (GLCURt2rpp)
   D-glucuronate [periplasm] + H+ [periplasm] ⇌ D-glucuronate [cytosol] + H+ [cytosol]

487. D-glucose diffusion extracellular to periplasm (GLC_Dtex)
   D-glucose [extracellular space] ⇌ D-glucose [periplasm]

488. D-glucose transport via PEP:Pyr PTS, periplasmatic (GLCptspp)
   D-glucose [periplasm] + Phosphoenolpyruvate [cytosol] → D-Glucose 6-phosphate [cytosol] + Pyruvate [cytosol]

489. L-glutamine diffusion extracellular to periplasm (GLN_Ltex)
   L-glutamine [extracellular space] ⇌ L-glutamine [periplasm]

490. L-glutamine transport via ABC system, periplasmatic (GLNabcpp), EC 3.6.3.21
   ATP [cytosol] + L-glutamine [periplasm] + H2O [cytosol] → ADP [cytosol] + L-glutamine [cytosol] + H+ [cytosol] + phosphate [cytosol]

491. Galantamine Glucuronide diffusion extracellular to periplasm (GLTMN_GLCtex)
   Galantamine Glucuronide [extracellular space] ⇌ Galantamine Glucuronide [periplasm]

492. Glucuronate transport in via proton symport Galantamine Glucuronide, periplasmatic (GLTMN_GLCt2pp)
   Galantamine Glucuronide [periplasm] + H+ [periplasm] → Galantamine Glucuronide [cytosol] + H+ [cytosol]

493. beta-glucuronidase reaction product export Galantamine, periplasmatic (GLTMNtepp)
   Galantamine [cytosol] → Galantamine [periplasm]

494. Galantamine diffusion extracellular to periplasm (GLTMNtex)
   Galantamine [extracellular space] ⇌ Galantamine [periplasm]

495. L-glutamate diffusion extracellular to periplasm (GLU_Ltex)
   L-glutamate [extracellular space] ⇌ L-glutamate [periplasm]

496. L-glutamate transport via ABC system, periplasmatic (GLUabcpp), EC 3.6.3.21
   ATP [cytosol] + L-glutamate [periplasm] + H2O [cytosol] → ADP [cytosol] + L-glutamate [cytosol] + H+ [cytosol] + phosphate [cytosol]

497. L-glutamate transport in via proton symport, periplasmatic (GLUt2pp)
   L-glutamate [periplasm] + H+ [periplasm] → L-glutamate [cytosol] + H+ [cytosol]

498. Major Facilitator (Mfs) Tcdb:2.A.18.6.3, periplasmatic (r1144pp)
   L-glutamate [periplasm] + Sodium [periplasm] → L-glutamate [cytosol] + Sodium [cytosol]

499. Glycyl-L-asparagine diffusion extracellular to periplasm (GLYASNtex)
   Glycyl-L-asparagine [extracellular space] ⇌ Glycyl-L-asparagine [periplasm]

500. Glycyl-L-asparagine transport via ABC system, periplasmatic (GLYASNabcpp)
   ATP [cytosol] + Glycyl-L-asparagine [periplasm] + H2O [cytosol] → ADP [cytosol] + Glycyl-L-asparagine [cytosol] + H+ [cytosol] + phosphate [cytosol]

501. Glycyl-L-aspartate diffusion extracellular to periplasm (GLYASPtex)
   Glycyl-L-aspartate [extracellular space] ⇌ Glycyl-L-aspartate [periplasm]

502. Glycyl-L-aspartate transport via ABC system, periplasmatic (GLYASPabcpp)
   ATP [cytosol] + Glycyl-L-aspartate [periplasm] + H2O [cytosol] → ADP [cytosol] + Glycyl-L-aspartate [cytosol] + H+ [cytosol] + phosphate [cytosol]

503. glycine betaine diffusion extracellular to periplasm (GLYBtex)
   glycine betaine [extracellular space] ⇌ glycine betaine [periplasm]

504. Glycine betaine transport via ABC system, periplasmatic (GLYBabcpp)
   ATP [cytosol] + glycine betaine [periplasm] + H2O [cytosol] → ADP [cytosol] + glycine betaine [cytosol] + H+ [cytosol] + phosphate [cytosol]

505. Glycerol 3-phosphate diffusion extracellular to periplasm (GLYC3Ptex)
   Glycerol 3-phosphate [extracellular space] ⇌ Glycerol 3-phosphate [periplasm]

506. sn-Glycerol 3-phosphate transport via ABC system, periplasmatic (GLYC3Pabcpp), EC 3.6.3.20
   ATP [cytosol] + Glycerol 3-phosphate [periplasm] + H2O [cytosol] → ADP [cytosol] + Glycerol 3-phosphate [cytosol] + H+ [cytosol] + phosphate [cytosol]

507. glycerol-3-phosphate transport in via proton symport irreversible, periplasmatic (GLYC3Ptipp)
   Glycerol 3-phosphate [periplasm] + H+ [periplasm] → Glycerol 3-phosphate [cytosol] + H+ [cytosol]

508. Gly-Cys diffusion extracellular to periplasm (GLYCYStex)
   Gly-Cys [extracellular space] ⇌ Gly-Cys [periplasm]

509. Gly-Cys ABC transporter, periplasmatic (GLYCYSabcpp)
   ATP [cytosol] + Gly-Cys [periplasm] + H2O [cytosol] → ADP [cytosol] + Gly-Cys [cytosol] + H+ [cytosol] + phosphate [cytosol]

510. Glycerol diffusion extracellular to periplasm (GLYCtex)
   Glycerol [extracellular space] ⇌ Glycerol [periplasm]

511. Glycerol Transport via Channel, periplasmatic (GLYCtpp)
   Glycerol [cytosol] ⇌ Glycerol [periplasm]

512. Glycyl-L-glutamine diffusion extracellular to periplasm (GLYGLNtex)
   Glycyl-L-glutamine [extracellular space] ⇌ Glycyl-L-glutamine [periplasm]

513. Glycyl-L-glutamine transport via ABC system, periplasmatic (GLYGLNabcpp)
   ATP [cytosol] + Glycyl-L-glutamine [periplasm] + H2O [cytosol] → ADP [cytosol] + Glycyl-L-glutamine [cytosol] + H+ [cytosol] + phosphate [cytosol]

514. Glycyl-L-glutamate diffusion extracellular to periplasm (GLYGLUtex)
   Glycyl-L-glutamate [extracellular space] ⇌ Glycyl-L-glutamate [periplasm]

515. Glycyl-L-glutamate transport via ABC system, periplasmatic (GLYGLUabcpp)
   ATP [cytosol] + Glycyl-L-glutamate [periplasm] + H2O [cytosol] → ADP [cytosol] + Glycyl-L-glutamate [cytosol] + H+ [cytosol] + phosphate [cytosol]

516. Glycylleucine diffusion extracellular to periplasm (GLYLEUtex)
   Glycylleucine [extracellular space] ⇌ Glycylleucine [periplasm]

517. Transport of Glycylleucine by the Apical Pept1 Amino Acid Transporters, periplasmatic (GLYLEUPEPT1tcpp)
   Glycylleucine [periplasm] + H+ [periplasm] → Glycylleucine [cytosol] + H+ [cytosol]

518. Glycyl-L-methionine diffusion extracellular to periplasm (GLYMETtex)
   Glycyl-L-methionine [extracellular space] ⇌ Glycyl-L-methionine [periplasm]

519. Glycyl-L-methionine transport via ABC system, periplasmatic (GLYMETabcpp)
   ATP [cytosol] + Glycyl-L-methionine [periplasm] + H2O [cytosol] → ADP [cytosol] + Glycyl-L-methionine [cytosol] + H+ [cytosol] + phosphate [cytosol]

520. Glycylphenylalanine diffusion extracellular to periplasm (GLYPHEtex)
   Glycylphenylalanine [extracellular space] ⇌ Glycylphenylalanine [periplasm]

521. Glycyl-L-phenylalanine transport via ABC system, periplasmatic (GLYPHEabcpp)
   ATP [cytosol] + Glycylphenylalanine [periplasm] + H2O [cytosol] → ADP [cytosol] + Glycylphenylalanine [cytosol] + H+ [cytosol] + phosphate [cytosol]

522. Glycylproline diffusion extracellular to periplasm (GLYPROtex)
   Glycylproline [extracellular space] ⇌ Glycylproline [periplasm]

523. Glycyl-L-proline transport via ABC system, periplasmatic (GLYPROabcpp)
   ATP [cytosol] + Glycylproline [periplasm] + H2O [cytosol] → ADP [cytosol] + Glycylproline [cytosol] + H+ [cytosol] + phosphate [cytosol]

524. Glycyl-L-tyrosine diffusion extracellular to periplasm (GLYTYRtex)
   Glycyl-L-tyrosine [extracellular space] ⇌ Glycyl-L-tyrosine [periplasm]

525. Glycyl-L-tyrosine transport via ABC system, periplasmatic (GLYTYRabcpp)
   ATP [cytosol] + Glycyl-L-tyrosine [periplasm] + H2O [cytosol] → ADP [cytosol] + Glycyl-L-tyrosine [cytosol] + H+ [cytosol] + phosphate [cytosol]

526. Glycine diffusion extracellular to periplasm (GLYtex)
   Glycine [extracellular space] ⇌ Glycine [periplasm]

527. Glycine Reversible Transport via Proton Symport, periplasmatic (GLYt2rpp)
   Glycine [periplasm] + H+ [periplasm] ⇌ Glycine [cytosol] + H+ [cytosol]

528. Gemfibrozil 1-O-Beta-Glucuronide diffusion extracellular to periplasm (GMFL_GLCtex)
   Gemfibrozil 1-O-Beta-Glucuronide [extracellular space] ⇌ Gemfibrozil 1-O-Beta-Glucuronide [periplasm]

529. Glucuronate transport in via proton symport Gemfibrozil 1-O-Beta-Glucuronide, periplasmatic (GMFL_GLCt2pp)
   Gemfibrozil 1-O-Beta-Glucuronide [periplasm] + H+ [periplasm] → Gemfibrozil 1-O-Beta-Glucuronide [cytosol] + H+ [cytosol]

530. M3 Glucuronide diffusion extracellular to periplasm (GMFL_MIII_GLCtex)
   M3 Glucuronide [extracellular space] ⇌ M3 Glucuronide [periplasm]

531. Glucuronate transport in via proton symport M3 Glucuronide, periplasmatic (GMFL_MIII_GLCt2pp)
   M3 Glucuronide [periplasm] + H+ [periplasm] → M3 Glucuronide [cytosol] + H+ [cytosol]

532. beta-glucuronidase reaction product export Gemfibrozil M3 (Benzoic Acid Metabolite), periplasmatic (GMFL_MIIItepp)
   Gemfibrozil M3 (Benzoic Acid Metabolite) [cytosol] → Gemfibrozil M3 (Benzoic Acid Metabolite) [periplasm]

533. Gemfibrozil M3 (Benzoic Acid Metabolite) diffusion extracellular to periplasm (GMFL_MIIItex)
   Gemfibrozil M3 (Benzoic Acid Metabolite) [extracellular space] ⇌ Gemfibrozil M3 (Benzoic Acid Metabolite) [periplasm]

534. M2 Glucuronide diffusion extracellular to periplasm (GMFL_MII_GLCtex)
   M2 Glucuronide [extracellular space] ⇌ M2 Glucuronide [periplasm]

535. Glucuronate transport in via proton symport M2 Glucuronide, periplasmatic (GMFL_MII_GLCt2pp)
   M2 Glucuronide [periplasm] + H+ [periplasm] → M2 Glucuronide [cytosol] + H+ [cytosol]

536. beta-glucuronidase reaction product export Gemfibrozil M2 (Benzyl Alcohol Metabolite), periplasmatic (GMFL_MIItepp)
   Gemfibrozil M2 (Benzyl Alcohol Metabolite) [cytosol] → Gemfibrozil M2 (Benzyl Alcohol Metabolite) [periplasm]

537. Gemfibrozil M2 (Benzyl Alcohol Metabolite) diffusion extracellular to periplasm (GMFL_MIItex)
   Gemfibrozil M2 (Benzyl Alcohol Metabolite) [extracellular space] ⇌ Gemfibrozil M2 (Benzyl Alcohol Metabolite) [periplasm]

538. M1 Glucuronide diffusion extracellular to periplasm (GMFL_MI_GLCtex)
   M1 Glucuronide [extracellular space] ⇌ M1 Glucuronide [periplasm]

539. Glucuronate transport in via proton symport M1 Glucuronide, periplasmatic (GMFL_MI_GLCt2pp)
   M1 Glucuronide [periplasm] + H+ [periplasm] → M1 Glucuronide [cytosol] + H+ [cytosol]

540. beta-glucuronidase reaction product export Gemfibrozil M1 (4-Ring Hydroxylated Metabolite), periplasmatic (GMFL_MItepp)
   Gemfibrozil M1 (4-Ring Hydroxylated Metabolite) [cytosol] → Gemfibrozil M1 (4-Ring Hydroxylated Metabolite) [periplasm]

541. Gemfibrozil M1 (4-Ring Hydroxylated Metabolite) diffusion extracellular to periplasm (GMFL_MItex)
   Gemfibrozil M1 (4-Ring Hydroxylated Metabolite) [extracellular space] ⇌ Gemfibrozil M1 (4-Ring Hydroxylated Metabolite) [periplasm]

542. beta-glucuronidase reaction product export Gemfibrozil, periplasmatic (GMFLtepp)
   Gemfibrozil [cytosol] → Gemfibrozil [periplasm]

543. Gemfibrozil diffusion extracellular to periplasm (GMFLtex)
   Gemfibrozil [extracellular space] ⇌ Gemfibrozil [periplasm]

544. Guanosine diffusion extracellular to periplasm (GSNtex)
   Guanosine [extracellular space] ⇌ Guanosine [periplasm]

545. Guanosine Transport in via Proton Symport Reversible, periplasmatic (GSNt2rpp)
   Guanosine [periplasm] + H+ [periplasm] ⇌ Guanosine [cytosol] + H+ [cytosol]

546. glucuronide-thiomethyl-acetaminophen conjugate diffusion extracellular to periplasm (GTACMPtex)
   glucuronide-thiomethyl-acetaminophen conjugate [extracellular space] ⇌ glucuronide-thiomethyl-acetaminophen conjugate [periplasm]

547. Glucuronate transport in via proton symport glucuronide-thiomethyl-acetaminophen conjugate, periplasmatic (GTACMPt2pp)
   glucuronide-thiomethyl-acetaminophen conjugate [periplasm] + H+ [periplasm] → glucuronide-thiomethyl-acetaminophen conjugate [cytosol] + H+ [cytosol]

548. Water diffusion extracellular to periplasm (H2Otex)
   H2O [extracellular space] ⇌ H2O [periplasm]

549. H2O Transport via Diffusion, periplasmatic (H2Otpp)
   H2O [periplasm] ⇌ H2O [cytosol]

550. Hexadecanoate (n-C16:0) diffusion extracellular to periplasm (HDCAtex)
   Hexadecanoate (n-C16:0) [extracellular space] ⇌ Hexadecanoate (n-C16:0) [periplasm]

551. Hexadecanoate transport via proton symport, periplasmatic (HDCAt2pp)
   H+ [periplasm] + Hexadecanoate (n-C16:0) [periplasm] → H+ [cytosol] + Hexadecanoate (n-C16:0) [cytosol]

552. Mercury (Hg+2) ABC transporter, periplasmatic (HG2abcpp)
   ATP [cytosol] + H2O [cytosol] + Hg2+ [cytosol] → ADP [cytosol] + H+ [cytosol] + Hg2+ [periplasm] + phosphate [cytosol]

553. Hg2+ diffusion extracellular to periplasm (HG2tex)
   Hg2+ [extracellular space] ⇌ Hg2+ [periplasm]

554. L-histidine diffusion extracellular to periplasm (HIS_Ltex)
   L-histidine [extracellular space] ⇌ L-histidine [periplasm]

555. Transport of L-Histidine by Y+ Transporter, periplasmatic (HISCAT1pp)
   L-histidine [cytosol] ⇌ L-histidine [periplasm]

556. L-histidine transport via ABC system, periplasmatic (HISabcpp), EC 3.6.3.21
   ATP [cytosol] + H2O [cytosol] + L-histidine [periplasm] → ADP [cytosol] + H+ [cytosol] + L-histidine [cytosol] + phosphate [cytosol]

557. Hesperetin 3,7-Diglucuronide diffusion extracellular to periplasm (HST_37_DIGLCtex)
   Hesperetin 3,7-Diglucuronide [extracellular space] ⇌ Hesperetin 3,7-Diglucuronide [periplasm]

558. Glucuronate transport in via proton symport Hesperetin 3 7-Diglucuronide, periplasmatic (HST_37_DIGLCt2pp)
   H+ [periplasm] + Hesperetin 3,7-Diglucuronide [periplasm] → H+ [cytosol] + Hesperetin 3,7-Diglucuronide [cytosol]

559. Hesperetin 3-O-Glucuronide 7-Sulfate diffusion extracellular to periplasm (HST_3GLC_7Stex)
   Hesperetin 3-O-Glucuronide 7-Sulfate [extracellular space] ⇌ Hesperetin 3-O-Glucuronide 7-Sulfate [periplasm]

560. Glucuronate transport in via proton symport Hesperetin 3-O-Glucuronide 7-Sulfate, periplasmatic (HST_3GLC_7St2pp)
   H+ [periplasm] + Hesperetin 3-O-Glucuronide 7-Sulfate [periplasm] → H+ [cytosol] + Hesperetin 3-O-Glucuronide 7-Sulfate [cytosol]

561. Hesperetin 3-O-Glucuronide (Aglycone Of Hesperidin) diffusion extracellular to periplasm (HST_3_GLCtex)
   Hesperetin 3-O-Glucuronide (Aglycone Of Hesperidin) [extracellular space] ⇌ Hesperetin 3-O-Glucuronide (Aglycone Of Hesperidin) [periplasm]

562. Glucuronate transport in via proton symport Hesperetin 3-O-Glucuronide (Aglycone Of Hesperidin), periplasmatic (HST_3_GLCt2pp)
   H+ [periplasm] + Hesperetin 3-O-Glucuronide (Aglycone Of Hesperidin) [periplasm] → H+ [cytosol] + Hesperetin 3-O-Glucuronide (Aglycone Of Hesperidin) [cytosol]

563. beta-glucuronidase reaction product export Hesperetin 3-O-Glucuronide (Aglycone Of Hesperidin), periplasmatic (HST_3_GLCtepp)
   Hesperetin 3-O-Glucuronide (Aglycone Of Hesperidin) [cytosol] → Hesperetin 3-O-Glucuronide (Aglycone Of Hesperidin) [periplasm]

564. beta-glucuronidase reaction product export Hesperetin 3-O-Sulfate, periplasmatic (HST_3_Stepp)
   Hesperetin 3-O-Sulfate [cytosol] → Hesperetin 3-O-Sulfate [periplasm]

565. Hesperetin 3-O-Sulfate diffusion extracellular to periplasm (HST_3_Stex)
   Hesperetin 3-O-Sulfate [extracellular space] ⇌ Hesperetin 3-O-Sulfate [periplasm]

566. Hesperetin 7-O-Glucuronide 3-Sulfate diffusion extracellular to periplasm (HST_7GLC_3Stex)
   Hesperetin 7-O-Glucuronide 3-Sulfate [extracellular space] ⇌ Hesperetin 7-O-Glucuronide 3-Sulfate [periplasm]

567. Glucuronate transport in via proton symport Hesperetin 7-O-Glucuronide 3-Sulfate, periplasmatic (HST_7GLC_3St2pp)
   H+ [periplasm] + Hesperetin 7-O-Glucuronide 3-Sulfate [periplasm] → H+ [cytosol] + Hesperetin 7-O-Glucuronide 3-Sulfate [cytosol]

568. Hesperetin 7-O-Glucuronide (Aglycone Of Hesperidin) diffusion extracellular to periplasm (HST_7_GLCtex)
   Hesperetin 7-O-Glucuronide (Aglycone Of Hesperidin) [extracellular space] ⇌ Hesperetin 7-O-Glucuronide (Aglycone Of Hesperidin) [periplasm]

569. Glucuronate transport in via proton symport Hesperetin 7-O-Glucuronide (Aglycone Of Hesperidin), periplasmatic (HST_7_GLCt2pp)
   H+ [periplasm] + Hesperetin 7-O-Glucuronide (Aglycone Of Hesperidin) [periplasm] → H+ [cytosol] + Hesperetin 7-O-Glucuronide (Aglycone Of Hesperidin) [cytosol]

570. beta-glucuronidase reaction product export Hesperetin 7-O-Glucuronide (Aglycone Of Hesperidin), periplasmatic (HST_7_GLCtepp)
   Hesperetin 7-O-Glucuronide (Aglycone Of Hesperidin) [cytosol] → Hesperetin 7-O-Glucuronide (Aglycone Of Hesperidin) [periplasm]

571. beta-glucuronidase reaction product export Hesperetin 7-O-Sulfate, periplasmatic (HST_7_Stepp)
   Hesperetin 7-O-Sulfate [cytosol] → Hesperetin 7-O-Sulfate [periplasm]

572. Hesperetin 7-O-Sulfate diffusion extracellular to periplasm (HST_7_Stex)
   Hesperetin 7-O-Sulfate [extracellular space] ⇌ Hesperetin 7-O-Sulfate [periplasm]

573. beta-glucuronidase reaction product export Hesperetin, periplasmatic (HSTtepp)
   Hesperetin [cytosol] → Hesperetin [periplasm]

574. Hesperetin diffusion extracellular to periplasm (HSTtex)
   Hesperetin [extracellular space] ⇌ Hesperetin [periplasm]

575. Hypoxanthine diffusion extracellular to periplasm (HXANtex)
   Hypoxanthine [extracellular space] ⇌ Hypoxanthine [periplasm]

576. Hypoxanthine transport irreversible, periplasmatic (HYXNtipp)
   Hypoxanthine [periplasm] → Hypoxanthine [cytosol]

577. proton diffusion extracellular to periplasm (Htex)
   H+ [extracellular space] ⇌ H+ [periplasm]

578. ibuprofen acyl glucuronide diffusion extracellular to periplasm (IBUPGLUCtex)
   ibuprofen acyl glucuronide [extracellular space] ⇌ ibuprofen acyl glucuronide [periplasm]

579. Glucuronate transport in via proton symport ibuprofen acyl glucuronide, periplasmatic (IBUPGLUCt2pp)
   H+ [periplasm] + ibuprofen acyl glucuronide [periplasm] → H+ [cytosol] + ibuprofen acyl glucuronide [cytosol]

580. beta-glucuronidase reaction product export ibuprofen-S, periplasmatic (IBUP_Stepp)
   ibuprofen-S [cytosol] → ibuprofen-S [periplasm]

581. ibuprofen-S diffusion extracellular to periplasm (IBUP_Stex)
   ibuprofen-S [extracellular space] ⇌ ibuprofen-S [periplasm]

582. L-isoleucine diffusion extracellular to periplasm (ILE_Ltex)
   L-isoleucine [extracellular space] ⇌ L-isoleucine [periplasm]

583. L-isoleucine transport via ABC system, periplasmatic (ILEabcpp)
   ATP [cytosol] + H2O [cytosol] + L-isoleucine [periplasm] → ADP [cytosol] + H+ [cytosol] + L-isoleucine [cytosol] + phosphate [cytosol]

584. L-isoleucine reversible transport via proton symport, periplasmatic (ILEt2rpp)
   H+ [periplasm] + L-isoleucine [periplasm] ⇌ H+ [cytosol] + L-isoleucine [cytosol]

585. Transport of L-Isoleucine  via Sodium Symport, periplasmatic (ILEt4pp)
   L-isoleucine [periplasm] + Sodium [periplasm] → L-isoleucine [cytosol] + Sodium [cytosol]

586. Indomethacin Glucuronide diffusion extracellular to periplasm (IMN_GLCtex)
   Indomethacin Glucuronide [extracellular space] ⇌ Indomethacin Glucuronide [periplasm]

587. Glucuronate transport in via proton symport Indomethacin Glucuronide, periplasmatic (IMN_GLCt2pp)
   H+ [periplasm] + Indomethacin Glucuronide [periplasm] → H+ [cytosol] + Indomethacin Glucuronide [cytosol]

588. beta-glucuronidase reaction product export Indomethacin, periplasmatic (IMNtepp)
   Indomethacin [cytosol] → Indomethacin [periplasm]

589. Indomethacin diffusion extracellular to periplasm (IMNtex)
   Indomethacin [extracellular space] ⇌ Indomethacin [periplasm]

590. Inosine diffusion extracellular to periplasm (INStex)
   Inosine [extracellular space] ⇌ Inosine [periplasm]

591. Inosine Transport in via Proton Symport, Reversible, periplasmatic (INSt2pp)
   H+ [periplasm] + Inosine [periplasm] ⇌ H+ [cytosol] + Inosine [cytosol]

592. Indanyl Glucuronide M1 diffusion extracellular to periplasm (INV_M1tex)
   Indanyl Glucuronide M1 [extracellular space] ⇌ Indanyl Glucuronide M1 [periplasm]

593. Glucuronate transport in via proton symport Indanyl Glucuronide M1, periplasmatic (INV_M1t2pp)
   H+ [periplasm] + Indanyl Glucuronide M1 [periplasm] → H+ [cytosol] + Indanyl Glucuronide M1 [cytosol]

594. beta-glucuronidase reaction product export Indinavir, periplasmatic (INVtepp)
   Indinavir [cytosol] → Indinavir [periplasm]

595. Indinavir diffusion extracellular to periplasm (INVtex)
   Indinavir [extracellular space] ⇌ Indinavir [periplasm]

596. Isosorbide 5-Mononitrate 2-Beta-D-Glucuronide diffusion extracellular to periplasm (ISOSORBIDE_5MN_GLCtex)
   Isosorbide 5-Mononitrate 2-Beta-D-Glucuronide [extracellular space] ⇌ Isosorbide 5-Mononitrate 2-Beta-D-Glucuronide [periplasm]

597. Glucuronate transport in via proton symport Isosorbide 5-Mononitrate 2-Beta-D-Glucuronide, periplasmatic (ISOSORBIDE_5MN_GLCt2pp)
   H+ [periplasm] + Isosorbide 5-Mononitrate 2-Beta-D-Glucuronide [periplasm] → H+ [cytosol] + Isosorbide 5-Mononitrate 2-Beta-D-Glucuronide [cytosol]

598. beta-glucuronidase reaction product export Isosorbide 5-Mononitrate, periplasmatic (ISOSORBIDE_5MNtepp)
   Isosorbide 5-Mononitrate [cytosol] → Isosorbide 5-Mononitrate [periplasm]

599. Isosorbide 5-Mononitrate  diffusion extracellular to periplasm (ISOSORBIDE_5MNtex)
   Isosorbide 5-Mononitrate [extracellular space] ⇌ Isosorbide 5-Mononitrate [periplasm]

600. Ketoprofen Glucuronide diffusion extracellular to periplasm (KPROFEN_GLCtex)
   Ketoprofen Glucuronide [extracellular space] ⇌ Ketoprofen Glucuronide [periplasm]

601. Glucuronate transport in via proton symport Ketoprofen Glucuronide, periplasmatic (KPROFEN_GLCt2pp)
   H+ [periplasm] + Ketoprofen Glucuronide [periplasm] → H+ [cytosol] + Ketoprofen Glucuronide [cytosol]

602. beta-glucuronidase reaction product export Ketoprofen (2-(3-Benzoylphenyl)Propionic Acid), periplasmatic (KPROFENtepp)
   Ketoprofen (2-(3-Benzoylphenyl)Propionic Acid) [cytosol] → Ketoprofen (2-(3-Benzoylphenyl)Propionic Acid) [periplasm]

603. Ketoprofen (2-(3-Benzoylphenyl)Propionic Acid) diffusion extracellular to periplasm (KPROFENtex)
   Ketoprofen (2-(3-Benzoylphenyl)Propionic Acid) [extracellular space] ⇌ Ketoprofen (2-(3-Benzoylphenyl)Propionic Acid) [periplasm]

604. potassium diffusion extracellular to periplasm (Ktex)
   potassium [extracellular space] ⇌ potassium [periplasm]

605. potassium transport via uniport reversible (facilitated diffusion), periplasmatic (Kt1rpp)
   potassium [periplasm] ⇌ potassium [cytosol]